371601.815 (emmamglass/ProbioticsAndWomensHealth): Valine, leucine and isoleucine biosynthesis
Organism: Bacteroides xylanisolvens
17 reactions and 10 genes.
The model file names no subsystems; reactions are grouped by the subsystem or pathway that their identifiers have in BiGG, VMH, KEGG or MetaCyc, so a group may be only a fragment of its pathway.
Gene identifiers with a prefix, such as bxy:BXY_15000, appear to be sequence matches in KEGG and can belong to other species.

1. (2R,3S)-3-isopropylmalate:NAD+ oxidoreductase, EC 1.1.1.85
   3-Isopropylmalate + NAD <-> 2-isopropyl-3-oxosuccinate + NADH + H+  (cytosol)
   Genes: bxy:BXY_15000

2. (S)-2-acetolactate pyruvate-lyase (carboxylating), EC 2.2.1.6, 4.1.3.18
   2 Pyruvate + H+ -> CO2 + (2S)-2-hydroxy-2-methyl-3-oxobutanoate  (cytosol)
   Genes: bxy:BXY_12260 or bxy:BXY_12250

3. (R)-2,3-Dihydroxy-3-methylbutanoate:NADP+ oxidoreductase (isomerizing), EC 1.1.1.86
   NADPH + H+ + (2S)-2-hydroxy-2-methyl-3-oxobutanoate <-> NADP + (2R)-2,3-dihydroxy-3-methylbutanoate  (cytosol)
   Genes: bxy:BXY_12280

4. (R)-2,3-Dihydroxy-3-methylbutanoate hydro-lyase, EC 4.2.1.9
   (2R)-2,3-dihydroxy-3-methylbutanoate -> H2O + 3-Methyl-2-oxobutanoate  (cytosol)
   Genes: bxy:BXY_12240

5. 2-Isopropylmalate Synthase, EC 2.3.3.13, 4.1.3.12
   3-Methyl-2-oxobutanoate + H2O + Acetyl-CoA -> 2-Isopropylmalate + CoA + H+  (cytosol)
   Genes: bxy:BXY_15040 or cbe:Cbei_2175

6. Isopropylmalate Isomerase, EC 4.2.1.33
   2-Isopropylmalate <-> 2-Isopropylmaleate + H2O  (cytosol)
   Genes: bxy:BXY_15030 or bxy:BXY_15020

7. Isopropylmalate Isomerase, EC 4.2.1.33
   3-Isopropylmalate <-> H2O + 2-Isopropylmaleate  (cytosol)
   Genes: bxy:BXY_15030 or bxy:BXY_15020

8. (S)-2-Acetolactate methylmutase, EC 1.1.1.86, 5.4.99.3
   (2S)-2-hydroxy-2-methyl-3-oxobutanoate <-> 2-Oxo-3-hydroxyisovalerate  (cytosol)
   Genes: bxy:BXY_12280

9. (R)-2,3-Dihydroxy-3-methylbutanoate:NADP+ oxidoreductase, EC 1.1.1.86
   NADP + 2,3-Dihydroxy-isovalerate <-> NADPH + H+ + 2-Oxo-3-hydroxyisovalerate  (cytosol)
   Genes: bxy:BXY_12280

10. Dihydroxy-Acid Dehydratase, EC 4.2.1.9
   2,3-Dihydroxy-3-methylvalerate -> 3MOP + H2O  (cytosol)
   Genes: bxy:BXY_12240

11. (R)-2,3-Dihydroxy-3-methylpentanoate:NADP+ oxidoreductase, EC 1.1.1.86
   NADP + 2,3-Dihydroxy-3-methylvalerate <-> NADPH + H+ + (R)-3-Hydroxy-3-methyl-2-oxopentanoate  (cytosol)
   Genes: bxy:BXY_12280

12. (S)-2-Aceto-2-hydroxybutanoate:NADP+ oxidoreductase (isomerizing), EC 1.1.1.86, 5.4.99.3
   2-Aceto-2-hydroxybutanoate <-> (R)-3-Hydroxy-3-methyl-2-oxopentanoate  (cytosol)
   Genes: bxy:BXY_12280

13. (R)-citramalate synthase, EC 2.3.1.182
   H2O + Pyruvate + Acetyl-CoA -> CoA + H+ + D-Citramalate  (cytosol)
   Genes: bxy:BXY_15010

14. (R)-2-Methylmalate Hydro-Lyase, EC 4.2.1.35
   D-Citramalate <-> H2O + Citraconate  (cytosol)
   Genes: bxy:BXY_15030 or bxy:BXY_15020

15. 2-methylmaleate hydratase
   Citraconate + H2O <-> D-erythro-3-Methylmalate  (cytosol)
   Genes: bxy:BXY_15030 or bxy:BXY_15020

16. (2R,3S)-3-methylmalate:NAD+ oxidoreductase, EC 1.1.1.85
   D-erythro-3-Methylmalate + NAD -> 2-Oxobutyrate + NADH + CO2  (cytosol)
   Genes: bxy:BXY_15000

17. Acetolactate Synthase, EC 2.2.1.6
   Pyruvate + H+ + 2-Oxobutyrate <-> CO2 + 2-Aceto-2-hydroxybutanoate  (cytosol)
   Genes: bxy:BXY_12260 or bxy:BXY_12250

Genes: bxy:BXY_15040, cbe:Cbei_2175, bxy:BXY_15000, bxy:BXY_12260, bxy:BXY_12250, bxy:BXY_12240, bxy:BXY_15030, bxy:BXY_15020, bxy:BXY_12280, bxy:BXY_15010